PlantCoreMetabolism v1.3.0 (cropsinsilico/tissue-specific-FBA-models): glyoxylatecycle, TCAcyclevariationIII(eukaryotic), TCAcyclevariationIV
Organism: an organism or community that the file does not name
6 reactions.

- Citrate ⇌ CIS-ACONITATE + H2O in the cytoplasm. ACONITATEDEHYDR-RXN:Aconitate hydratase (EC 4.2.1.3), no gene assigned.
- CIS-ACONITATE + H2O ⇌ THREO-DS-ISO-CITRATE in the cytoplasm. ACONITATEHYDR-RXN:NIL (EC 4.2.1.3), no gene assigned.
- OXALACETIC_ACID + H2O + ACETYL-COA → Citrate + CO-A + H+ in the peroxisome. CITSYN-RXN:Citrate (si)-synthase (EC 2.3.3.1), no gene assigned.
- H2O + OXALACETIC_ACID + ACETYL-COA → CO-A + Citrate + H+ in the mitochondrion. CITSYN-RXN:Citrate (si)-synthase (EC 2.3.3.1), no gene assigned.
- Citrate ⇌ H2O + CIS-ACONITATE in the mitochondrion. ACONITATEDEHYDR-RXN:Aconitate hydratase (EC 4.2.1.3), no gene assigned.
- H2O + CIS-ACONITATE ⇌ THREO-DS-ISO-CITRATE in the mitochondrion. ACONITATEHYDR-RXN:NIL (EC 4.2.1.3), no gene assigned.